Pentose and glucuronate interconversions in Anaerococcus prevotii DSM 20548
Subsystem of AGORA 1.03 Anaerococcus prevotii DSM 20548, a genome-scale metabolic model of Anaerococcus prevotii DSM 20548. It holds 8 reactions and 7 genes.

1. L-arabinose isomerase, EC 5.3.1.4, 5.3.1.5
   L-arabinose <-> L-Ribulose  (cytosol)
   Genes: g.2043.peg.1735

2. glucuronate isomerase (D-glucuronate), EC 5.3.1.12
   D-glucuronate <-> D-Fructuronate  (cytosol)
   Genes: g.2043.peg.476

3. Mannonate oxidoreductase, EC 1.1.1.57
   D-Mannonate + NAD+ <-> D-Fructuronate + H+ + NADH  (cytosol)
   Genes: g.2043.peg.601

4. glucuronate isomerase (D-galacturonate), EC 5.3.1.12
   D-Galacturonate <-> D-Tagaturonate  (cytosol)
   Genes: g.2043.peg.476

5. D-mannonate hydrolyase, EC 4.2.1.8
   D-Mannonate -> 2-Dehydro-3-deoxy-D-gluconate + H2O  (cytosol)
   Genes: g.2043.peg.563

6. L-ribulose-5-phosphate 3-epimerase
   L-Ribulose 5-phosphate <-> L-Xylulose 5-phosphate  (cytosol)
   Genes: 525919.4.peg.1495

7. UDPglucoseNAD+ oxidoreductase
   H2O + 2 NAD+ + UDPglucose <-> 3 H+ + 2 NADH + UDP-D-glucuronate  (cytosol)
   Genes: g.2043.peg.919

8. xylose isomerase, EC 5.3.1.5
   aldehydo-D-xylose <-> D-xylulose  (cytosol)
   Genes: g.2043.peg.935